Path2Models BMID000000142705: Glutathione metabolism
Organism: Bifidobacterium longum subsp. longum F8
6 reactions and 5 genes.
The model assigns no subsystems; reactions are grouped by the KEGG pathway of their KEGG reaction, so a group may be only a fragment of its pathway. Arrows are two-way because the pipeline did not curate directions.

1. 6-phospho-D-gluconate:NADP+ 2-oxidoreductase (decarboxylating) (MNXR2793_i), EC 1.1.1.-, 1.1.1.44
   CO(2) + D-ribulose 5-phosphate(2-) + NADPH <-> 6-phosphonatooxy-D-gluconate + NADP(+)  (intracellular)
   Genes: BIL_17610

2. D-glucose-6-phosphate:NADP+ 1-oxidoreductase (MNXR2456_i), EC 1.1.1.49
   H(+) + 6-O-phosphono-D-glucono-1,5-lactone + NADPH <-> NADP(+) + beta-D-glucose 6-phosphate(2-)  (intracellular)
   Genes: BIL_17580

3. Isocitrate:NADP+ oxidoreductase (decarboxylating) (MNXR31729_i), EC 1.1.1.42
   CO(2) + 2-oxoglutarate + NADPH <-> NADP(+) + isocitrate(3-)  (intracellular)
   Genes: BIL_08930

4. R04951 (MNXR15854_i), EC 3.4.11.1, 3.4.11.2, 3.4.11.23, 3.4.13.-
   H2O + R-S-Cysteinylglycine <-> S-alkyl-L-cysteine + glycine  (intracellular)
   Genes: BIL_14260

5. L-cysteinylglycine dipeptidase (MNXR718_i), EC 3.4.11.1, 3.4.11.2, 3.4.11.23, 3.4.13.-, 3.4.13.18, 3.4.13.3
   H2O + L-cysteinylglycine <-> glycine + L-cysteine zwitterion  (intracellular)
   Genes: BIL_14260

6. L-glutamate:L-cysteine gamma-ligase (ADP-forming) (MNXR32879_i), EC 6.3.2.2
   H(+) + L-gamma-glutamyl-L-cysteinate(1-) + ADP + phosphate <-> ATP + L-cysteine zwitterion + L-glutamate  (intracellular)
   Genes: BIL_02260